One subsystem of AGORA2 Klebsiella pneumoniae VAKPC254, a genome-scale metabolic model of Klebsiella pneumoniae VAKPC254, version 2.01: 15 reactions and 28 genes.
Reactions are grouped by the subsystem they have in other AGORA2 strains.

- D-Erythrose 4-phosphate + H2O + NAD+ <-> 4-Phospho-D-erythronate + 2 H+ + NADH in the cytoplasm. Erythrose 4-phosphate dehydrogenase (EC 1.2.1.72), encoded by HK37_RS05815 or HK37_RS04985 or HK37_RS20990 or HK37_RS07020.
- 4-Phospho-D-erythronate + NAD+ <-> H+ + NADH + 2-Oxo-3-hydroxy-4-phosphobutanoate in the cytoplasm. Erythronate 4-phosphate (4per) dehydrogenase (EC 1.1.1.290), encoded by 1284825.3.184_4.peg or 1284825.3.185_4.peg or 1284825.3.2444_3.peg or 1284825.3.3185_4.peg or 1284825.3.725_4.peg.
- L-glutamate + 2-Oxo-3-hydroxy-4-phosphobutanoate <-> 2-Oxoglutarate + O-Phospho-4-hydroxy-L-threonine in the cytoplasm. O-Phospho-4-hydroxy-L-threonine:2-oxoglutarate aminotransferase (EC 2.6.1.52), encoded by 1284825.3.4924.peg.
- H2O + O-Phospho-4-hydroxy-L-threonine -> 4-Hydroxy-L-threonine + phosphate in the cytoplasm. 4-Hydroxy-L-threonine synthase (EC 4.2.3.1), encoded by WP_002887863.1 or HK37_RS00865.
- NAD+ + O-Phospho-4-hydroxy-L-threonine <-> 2-Amino-3-oxo-4-phosphonooxybutyrate + H+ + NADH in the cytoplasm. NAD-dependent threonine 4-phosphate dehydrogenase (EC 1.1.1.262), encoded by 1284825.3.297_7.peg or 1284825.3.5160_6.peg.
- 2-Amino-3-oxo-4-phosphonooxybutyrate + H+ -> 3-Amino-2-oxopropyl phosphate + CO2 in the cytoplasm. 4-hydroxythreonine-4-phosphate dehydrogenase (EC 1.1.1.262), encoded by WP_004151623.1 or HK37_RS25210 or HK37_RS01100.
- 3-Amino-2-oxopropyl phosphate + 1-deoxy-D-xylulose 5-phosphate -> 2 H2O + H+ + Pyridoxine 5-phosphate + phosphate in the cytoplasm. pyridoxine 5-phosphate synthase (EC 2.6.99.2), encoded by 1284825.3.3357.peg.
- O2 + Pyridoxine 5-phosphate -> Hydrogen peroxide + Pyridoxal 5-phosphate in the cytoplasm. Pyridoxine 5-Phosphate Oxidase (EC 1.4.3.5), encoded by 1284825.3.1756.peg.
- H2O + Pyridoxal 5-phosphate -> phosphate + Pyridoxal in the cytoplasm. Pyridoxal 5-Phosphate Phosphatase (EC 3.1.3.74), encoded by 1284825.3.1478_16.peg.
- ATP + Pyridoxal -> ADP + H+ + Pyridoxal 5-phosphate in the cytoplasm. Pyridoxal Kinase (EC 2.7.1.35), encoded by 1284825.3.1758_11.peg or 1284825.3.2535_11.peg.
- NAD+ + Pyridoxine 5-phosphate -> H+ + NADH + Pyridoxal 5-phosphate in the cytoplasm. pyridoxine 5-phosphate oxidase (anaerboic (EC 1.4.3.5), no gene assigned.
- NAD+ + O-Phospho-4-hydroxy-L-threonine <-> 3-Amino-2-oxopropyl phosphate + CO2 + NADH in the cytoplasm. 4-(phosphonooxy)threonine:NAD oxidoreductase, encoded by WP_004151623.1 or HK37_RS01100 or HK37_RS25210.
- ATP + Pyridoxamine -> ADP + H+ + Pyridoxamine 5-phosphate in the cytoplasm. Pyridoxamine Kinase (EC 2.7.1.35), encoded by HK37_RS17935 or HK37_RS14125 or WP_002907739.1 or WP_002887853.1 or HK37_RS00860.
- H2O + O2 + Pyridoxamine 5-phosphate -> Hydrogen peroxide + Ammonium + Pyridoxal 5-phosphate in the cytoplasm. Pyridoxamine 5-Phosphate Oxidase (EC 1.4.3.5), encoded by HK37_RS17945.
- ATP + Pyridoxine -> ADP + H+ + Pyridoxine 5-phosphate in the cytoplasm. Pyridoxine Kinase (EC 2.7.1.35), encoded by HK37_RS17935 or HK37_RS14125 or WP_002907739.1 or HK37_RS00860 or WP_002887853.1.

Genes: WP_002887863.1, HK37_RS00865, WP_004151623.1, HK37_RS25210, HK37_RS01100, HK37_RS05815, HK37_RS04985, HK37_RS20990, HK37_RS07020, 1284825.3.4924.peg, 1284825.3.1756.peg, 1284825.3.3357.peg, 1284825.3.184_4.peg, 1284825.3.185_4.peg, 1284825.3.2444_3.peg, 1284825.3.3185_4.peg, 1284825.3.725_4.peg, 1284825.3.297_7.peg, 1284825.3.5160_6.peg, HK37_RS17945, HK37_RS17935, HK37_RS14125, WP_002907739.1, WP_002887853.1, HK37_RS00860, 1284825.3.1758_11.peg, 1284825.3.2535_11.peg, 1284825.3.1478_16.peg

Subsystem: Vitamin B6 metabolism